One subsystem of NT5001 (franciscozorrilla/melanie_screen_GEMs), a genome-scale metabolic model of an organism or community that the file does not name: 5 reactions and 5 genes.
The model file names no subsystems; reactions are grouped by the subsystem or pathway that their identifiers have in BiGG, VMH, KEGG or MetaCyc, so a group may be only a fragment of its pathway.

reaction | equation | compartment | EC | gene rule | PMID
Nicotinate-mononucleotide adenylyltransferase | ATP + Deamino-NAD+ + L-Glutamine + H2O => AMP + L-Glutamate + H+ + NAD+ + Diphosphate | cytosol | 6.3.5.1 | NZ_AP025240_1_2357 | -
Nicotinamide ribonucleotide phosphohydrolase | H2O + NMN => Phosphate + N Ribosylnicotinamide C11H15N2O5 | cytosol | 3.1.3.5 | NZ_AP025240_1_147 or NZ_AP025240_1_148 | -
Purine nucleoside phosphorylase | Phosphate + N Ribosylnicotinamide C11H15N2O5 <=> H+ + Nicotinamide + Alpha-D-Ribose 1-phosphate | cytosol | 2.4.2.1 | NZ_AP025240_1_1633 or NZ_AP025240_1_3633 | -
Nucleotide phosphatase | H+ + Nicotinate + Alpha-D-Ribose 1-phosphate => Phosphate + Nicotinate D-ribonucleoside | cytosol | 2.4.2.1 | NZ_AP025240_1_1633 | -
Nicotinate D-ribonucleotide synthase (ATP) | ATP + Nicotinate D-ribonucleoside => ADP + H+ + Nicotinate D-ribonucleotide | cytosol | 2.7.1.173 | NZ_AP025240_1_147 or NZ_AP025240_1_148 | -

Subsystem: NAD Metabolism